bin_41 (msysbio/microbetag): Citrate cycle (TCA cycle)
Organism: an organism or community that the file does not name
12 reactions and 14 genes.
The model file names no subsystems; reactions are grouped by the subsystem or pathway that their identifiers have in BiGG, VMH, KEGG or MetaCyc, so a group may be only a fragment of its pathway.

1. isocitrate hydro-lyase (cis-aconitate-forming), EC 4.2.1.3
   Isocitrate <=> cis-Aconitate + H2O  (cytosol)
   Genes: bin_41.peg.2543 or bin_41.peg.1068

2. citrate hydro-lyase (cis-aconitate-forming), EC 4.2.1.3, 4.2.1.4
   Citrate <=> H2O + cis-Aconitate  (cytosol)
   Genes: bin_41.peg.2543 or bin_41.peg.1068

3. (S)-malate hydro-lyase (fumarate-forming), EC 4.2.1.2
   L-Malate <=> Fumarate + H2O  (cytosol)
   Genes: bin_41.peg.3878

4. Succinate:CoA ligase (ADP-forming), EC 6.2.1.5
   ATP + CoA + Succinate => ADP + Phosphate + Succinyl-CoA  (cytosol)
   Genes: bin_41.peg.434 and bin_41.peg.433

5. succinyl-CoA:enzyme N6-(dihydrolipoyl)lysine S-succinyltransferase, EC 2.3.1.61
   Succinyl-CoA + Dihydrolipoamide <=> S-Succinyldihydrolipoamide + CoA  (cytosol)
   Genes: bin_41.peg.881 or bin_41.peg.7716

6. 3-Carboxy-1-hydroxypropyl-ThPP:lipoamde, EC 1.2.4.2
   3-Carboxy-1-hydroxypropyl-ThPP + Lipoamide <=> TPP + S-Succinyldihydrolipoamide  (cytosol)
   Genes: bin_41.peg.880

7. 2-Oxoglutarate:Thiamin diphosphate 2-oxidoreductase(decarboxylating, EC 1.2.4.2
   2-Oxoglutarate + TPP + H+ => CO2 + 3-Carboxy-1-hydroxypropyl-ThPP  (cytosol)
   Genes: bin_41.peg.880

8. (S)-malate:NAD+ oxidoreductase, EC 1.1.1.299, 1.1.1.37
   NAD + L-Malate <=> NADH + Oxaloacetate + H+  (cytosol)
   Genes: bin_41.peg.2176

9. acetyl-CoA:oxaloacetate C-acetyltransferase (thioester-hydrolysing), EC 2.3.3.1, 2.3.3.16, 2.3.3.3
   Oxaloacetate + H2O + Acetyl-CoA => Citrate + CoA + H+  (cytosol)
   Genes: bin_41.peg.3585 or bin_41.peg.4574 or bin_41.peg.363

10. Isocitrate:NADP+ oxidoreductase (decarboxylating), EC 1.1.1.42
   NADP + Isocitrate <=> NADPH + H+ + Oxalosuccinate  (cytosol)

11. oxalosuccinate carboxy-lyase (2-oxoglutarate-forming), EC 1.1.1.42, 4.1.1.-
   Oxalosuccinate + H+ => CO2 + 2-Oxoglutarate  (cytosol)

12. 2-oxoglutarate:ferredoxin oxidoreductase (decarboxylating), EC 1.2.7.3
   CoA + 2-Oxoglutarate + 2 Oxidizedferredoxin => CO2 + H+ + Succinyl-CoA + 2 Reducedferredoxin  (cytosol)
   Genes: bin_41.peg.878 or bin_41.peg.878 or bin_41.peg.877